MetaCyc:flavin biosynthesis I (bacteria and plants) in Arabidopsis thaliana
Subsystem of Model Exported from COBRA Toolbox (emilpaulitz/PCM), a genome-scale metabolic model of Arabidopsis thaliana. It holds 5 reactions and 5 genes.

- 4 H2O, water + Guanosine triphosphate <-> 2 Orthophosphate + Formate + H+, proton + 2,5-Diamino-6-(5-phospho-D-ribosylamino)pyrimidin-4(3H)-one in the chloroplast. GTP 7,8-8,9-dihydrolase (diphosphate-forming) (EC 3.5.4.25), encoded by LOC4329733 or LOC9270160 or lcl_NC_029263.1_prot_XP_025883103.1_2137.
- H2O, water + 5-Amino-6-(5'-phospho-D-ribitylamino)uracil <-> Orthophosphate + 2 H+, proton + 5-Amino-6-(1-D-ribitylamino)uracil in the chloroplast. 5-amino-6-(5-phospho-D-ribitylamino)uracil phosphohydrolase (EC 3.1.3.104), encoded by LOC4347902.
- H2O, water + H+, proton + 2,5-Diamino-6-(5-phospho-D-ribosylamino)pyrimidin-4(3H)-one -> Ammonia + 5-Amino-6-(5'-phosphoribosylamino)uracil in the chloroplast. diaminohydroxyphosphoribosylaminopyrimidine deaminase; 3.5.4.26, encoded by LOC9272088.
- NADPH + H+, proton + 5-Amino-6-(5'-phosphoribosylamino)uracil -> NADP+ + 5-Amino-6-(5'-phospho-D-ribitylamino)uracil in the chloroplast. aminodioxyphosphoribosylaminopyrimidine reductase; 1.1.1.193, no gene assigned.
- 2 6,7-Dimethyl-8-(D-ribityl)lumazine -> 5-Amino-6-(1-D-ribitylamino)uracil + Riboflavin in the chloroplast. riboflavin synthase; 2.5.1.9, no gene assigned.